# Cholesterol biosynthesis and metabolism CE(10:0) (PW002545)

Organism: Saccharomyces cerevisiae S288C
Source: YMDB

## Proteins
Lanosterol 14-alpha demethylase (ERG11, YHR007C, P10614); 3-keto-steroid reductase (ERG27, YLR100W, Q12452); Acetyl-CoA acetyltransferase (ERG10, YPL028W, P41338); 3-hydroxy-3-methylglutaryl-coenzyme A reductase 1 (HMG1, YML075C, P12683); 3-hydroxy-3-methylglutaryl-coenzyme A reductase 2 (HMG2, YLR450W, P12684); Hydroxymethylglutaryl-CoA synthase (ERG13, YML126C, P54839); Mevalonate kinase (ERG12, YMR208W, P07277); Farnesyl pyrophosphate synthase (ERG20, YJL167W, P08524); Isopentenyl-diphosphate Delta-isomerase (IDI1, YPL117C, P15496); Phosphomevalonate kinase (ERG8, YMR220W, P24521); Diphosphomevalonate decarboxylase (MVD1, YNR043W, P32377); Squalene monooxygenase (ERG1, YGR175C, P32476); Sterol-4-alpha-carboxylate 3-dehydrogenase, decarboxylating (ERG26, YGL001C, P53199); C-4 methylsterol oxidase (ERG25, YGR060W, P53045); Sterol 24-C-methyltransferase (ERG6, YML008C, P25087); Squalene synthase (ERG9, YHR190W, P29704); Lanosterol synthase (ERG7, YHR072W, P38604); Delta(14)-sterol reductase (ERG24, YNL280C, P32462); Delta(24(24(1)))-sterol reductase (ERG4, YGL012W, P25340); C-5 sterol desaturase (ERG3, YLR056W, P32353); C-8 sterol isomerase (ERG2, YMR202W, P32352); Cytochrome P450 61 (ERG5, YMR015C, P54781)

## Metabolites
Coenzyme A; Dimethylallylpyrophosphate; Adenosine triphosphate; Mevalonic acid-5P; S-Adenosylhomocysteine; Isopentenyl pyrophosphate; Pyrophosphate; Farnesyl pyrophosphate; Lanosterin; Geranyl-PP; 4,4-Dimethylcholesta-8,14,24-trienol; 4,4-Dimethyl-5a-cholesta-8,24-dien-3-b-ol; S-Adenosylmethionine; Acetyl-CoA; Cholesterol; 2-trans,6-trans-farnesyl diphosphate; Formic acid; 5-Diphosphomevalonic acid; NADPH; NADP; S-Adenosyl-L-methionine; acetoacetyl-CoA; decanoyl-CoA; episterol; ergosterol; 24-methylidene-5alpha-cholest-8-en-3beta-ol; zymosterol; ergosta-5,7,22,24(28)-tetraen-3beta-ol; zymosterol intermediate 2; 3-dehydro-4-methylzymosterol; 4alpha-methylzymosterol; zymosterol intermediate 1a; zymosterol intermediate 1b; geranyl diphosphate; (R)-Mevalonic acid; 3-Hydroxy-3-methylglutaryl-CoA; (S)-2,3-epoxysqualene; squalene; hydron; (S)-3-hydroxy-3-methylglutaryl-CoA; water; oxygen; phosphate; Carbon dioxide; ADP; PA(16:0/16:1(9Z)); 7,8-Didehydrodesmosterol; Desmosterol(1S,2R,5S,10S,11S,14R,15R)-2,15-dimethyl-14-[(2R)-6-methylhept-5-en-2-yl]tetracyclo[8.7.0.0^{2,7}.0^{11,15}]heptadec-7-en-5-olC27H44O; CE(10:0)2,15-dimethyl-14-(6-methylheptan-2-yl)tetracyclo[8.7.0.0²,⁷.0¹¹,¹⁵]heptadec-7-en-5-yl decanoateC37H64O2; 3-Keto-4-methylzymosterol; Pentane; ferricytochrome c; 4α-hydroxymethyl-4β-methyl-5α-cholesta-8,24-dien-3β-ol; 4α-formyl-4β-methyl-5α-cholesta-8,24-dien-3β-ol; 4β-methyl-4α-carboxy-cholesta-8,24-dien-3β-ol; 4α-hydroxymethyl-5α-cholesta-8,24-dien-3β-ol; 4α-formyl-5α-cholesta-8,24-dien-3β-ol; 4α-carboxy-5α-cholesta-8,24-dien-3β-ol; 5,7,24(28)-Ergostatrienol

## Reactions of these enzymes among the pathway's metabolites
1. 3-dehydro-4-methylzymosterol + NADPH + hydron => NADP + 4alpha-methylzymosterol; enzyme: 3-keto-steroid reductase (ERG27)
2. 4alpha-methylzymosterol + hydron + oxygen + NADPH => water + NADP + 4α-hydroxymethyl-5α-cholesta-8,24-dien-3β-ol; enzyme: C-4 methylsterol oxidase (ERG25)
3. 4α-hydroxymethyl-5α-cholesta-8,24-dien-3β-ol + Hydrogen Ion + Oxygen + NADPH => 4α-formyl-5α-cholesta-8,24-dien-3β-ol + Water + NADP; enzyme: C-4 methylsterol oxidase (ERG25)
4. 4alpha-methylzymosterol + NADPH + hydron + oxygen <=> NADP + zymosterol intermediate 1a + water; enzyme: C-4 methylsterol oxidase (ERG25)
5. zymosterol intermediate 1a + NADPH + hydron + oxygen <=> water + zymosterol intermediate 1b + NADP; enzyme: C-4 methylsterol oxidase (ERG25)
6. 4α-carboxy-5α-cholesta-8,24-dien-3β-ol + NADP => zymosterol intermediate 2 + Carbon dioxide + NADPH; enzyme: Sterol-4-alpha-carboxylate 3-dehydrogenase, decarboxylating (ERG26)
7. zymosterol intermediate 2 + NADPH + hydron => zymosterol + NADP; enzyme: 3-keto-steroid reductase (ERG27)
8. zymosterol + S-Adenosyl-L-methionine => 24-methylidene-5alpha-cholest-8-en-3beta-ol + S-Adenosylhomocysteine + hydron; enzyme: Sterol 24-C-methyltransferase (ERG6)
9. 24-methylidene-5alpha-cholest-8-en-3beta-ol => episterol; enzyme: C-8 sterol isomerase (ERG2)
10. episterol + hydron + oxygen + Pentane => 5,7,24(28)-Ergostatrienol + water + ferricytochrome c; enzyme: C-5 sterol desaturase (ERG3)
11. 5,7,24(28)-Ergostatrienol + hydron + NADPH + oxygen => ergosta-5,7,22,24(28)-tetraen-3beta-ol + NADP + water; enzyme: Cytochrome P450 61 (ERG5)
12. ergosta-5,7,22,24(28)-tetraen-3beta-ol + hydron + NADPH => ergosterol + NADP; enzyme: Delta(24(24(1)))-sterol reductase (ERG4)
13. zymosterol + S-Adenosylmethionine => 24-methylidene-5alpha-cholest-8-en-3beta-ol + S-Adenosylhomocysteine + hydron; enzyme: Sterol 24-C-methyltransferase (ERG6)
14. Lanosterin + oxygen + NADPH => 4,4-Dimethylcholesta-8,14,24-trienol + Formic acid + NADP + water; enzyme: Lanosterol 14-alpha demethylase (ERG11)
15. 4,4-Dimethylcholesta-8,14,24-trienol + NADPH => 4,4-Dimethyl-5a-cholesta-8,24-dien-3-b-ol + NADP; enzyme: Delta(14)-sterol reductase (ERG24)
16. 4,4-Dimethyl-5a-cholesta-8,24-dien-3-b-ol + hydron + oxygen + NADPH => 4alpha-methylzymosterol + water + NADP; enzyme: C-4 methylsterol oxidase (ERG25)
17. 4,4-Dimethyl-5a-cholesta-8,24-dien-3-b-ol + hydron + oxygen + NADPH => 4α-hydroxymethyl-4β-methyl-5α-cholesta-8,24-dien-3β-ol + NADP + water; enzyme: C-4 methylsterol oxidase (ERG25)
18. 4α-hydroxymethyl-4β-methyl-5α-cholesta-8,24-dien-3β-ol + hydron + oxygen + NADPH => 4α-formyl-4β-methyl-5α-cholesta-8,24-dien-3β-ol + water + NADP; enzyme: C-4 methylsterol oxidase (ERG25)
19. 4α-formyl-4β-methyl-5α-cholesta-8,24-dien-3β-ol + oxygen + NADPH => 4β-methyl-4α-carboxy-cholesta-8,24-dien-3β-ol + water + NADP; enzyme: C-4 methylsterol oxidase (ERG25)
20. 4β-methyl-4α-carboxy-cholesta-8,24-dien-3β-ol + NADP => 3-Keto-4-methylzymosterol + Carbon dioxide + NADPH; enzyme: Sterol-4-alpha-carboxylate 3-dehydrogenase, decarboxylating (ERG26)
21. 3-Keto-4-methylzymosterol + NADPH => 4alpha-methylzymosterol + NADP; enzyme: 3-keto-steroid reductase (ERG27)
22. Acetyl-CoA <=> Coenzyme A + acetoacetyl-CoA; enzyme: Acetyl-CoA acetyltransferase (ERG10)
23. Acetoacetyl-CoA => 3-Hydroxy-3-methylglutaryl-CoA; enzyme: Hydroxymethylglutaryl-CoA synthase (ERG13)
24. 3-Hydroxy-3-methylglutaryl-CoA + NADPH => (R)-Mevalonic acid + NADP + Coenzyme A; enzyme: 3-hydroxy-3-methylglutaryl-coenzyme A reductase 1 (HMG1), 3-hydroxy-3-methylglutaryl-coenzyme A reductase 2 (HMG2)
25. NADP + (R)-Mevalonic acid + Coenzyme A <=> 3-Hydroxy-3-methylglutaryl-CoA + hydron + NADPH; enzyme: 3-hydroxy-3-methylglutaryl-coenzyme A reductase 1 (HMG1), 3-hydroxy-3-methylglutaryl-coenzyme A reductase 2 (HMG2)
26. 3-Hydroxy-3-methylglutaryl-CoA + hydron + Coenzyme A <=> Acetyl-CoA + water + acetoacetyl-CoA; enzyme: Hydroxymethylglutaryl-CoA synthase (ERG13)
27. Acetyl-CoA + acetoacetyl-CoA + water => 3-Hydroxy-3-methylglutaryl-CoA + Coenzyme A; enzyme: Hydroxymethylglutaryl-CoA synthase (ERG13)
28. (R)-Mevalonic acid + Adenosine triphosphate => Mevalonic acid-5P + ADP; enzyme: Mevalonate kinase (ERG12)
29. Adenosine triphosphate + Mevalonic acid-5P => ADP + 5-Diphosphomevalonic acid; enzyme: Phosphomevalonate kinase (ERG8)
30. Adenosine triphosphate + 5-Diphosphomevalonic acid => ADP + phosphate + Isopentenyl pyrophosphate + Carbon dioxide; enzyme: Diphosphomevalonate decarboxylase (MVD1)
31. Isopentenyl pyrophosphate <=> Dimethylallylpyrophosphate; enzyme: Isopentenyl-diphosphate Delta-isomerase (IDI1)
32. Dimethylallylpyrophosphate + Isopentenyl pyrophosphate => Geranyl-PP + Pyrophosphate; enzyme: Farnesyl pyrophosphate synthase (ERG20)
33. Isopentenyl pyrophosphate + Geranyl-PP => Pyrophosphate + 2-trans,6-trans-farnesyl diphosphate; enzyme: Farnesyl pyrophosphate synthase (ERG20)
34. 2-trans,6-trans-farnesyl diphosphate + NADPH + hydron => NADP + squalene + Pyrophosphate; enzyme: Squalene synthase (ERG9)
35. squalene + oxygen + NADPH => (S)-2,3-epoxysqualene + water + NADP; enzyme: Squalene monooxygenase (ERG1)
36. (S)-2,3-epoxysqualene => Lanosterin; enzyme: Lanosterol synthase (ERG7)
37. Geranyl-PP + Isopentenyl pyrophosphate => Farnesyl pyrophosphate + Pyrophosphate; enzyme: Farnesyl pyrophosphate synthase (ERG20)
38. Farnesyl pyrophosphate + NADPH => squalene + NADP + Pyrophosphate; enzyme: Squalene synthase (ERG9)